Pathway: Degradation of aromatic compounds - Mycolicibacter virginiensis
KEGG pathway mvm01220
Organism: Mycolicibacter virginiensis (Prokaryotes > Bacteria > Actinomycetota > Mycolicibacter)
Projected from a reference pathway through KEGG orthologs, so not all of it need apply to this organism.
Class: Pathway map

Microorganisms are known to be capable of degrading diverse chemical substances including man-made chemicals in the environment that are mostly aromatic compounds. This diagram illustrates combination patterns of reaction modules for biodegradation of aromatic compounds, consisting of three main types of ring dihydroxylation modules, followed by meta- or ortho-cleavage modules, together with an optional preprocessing module for converting methyl group to carboxyl group on the aromatic ring.

## Trans-cinnamate degradation, trans-cinnamate => acetyl-CoA (module M00545, complete in this genome)
1. trans-Cinnamate => cis-3-(3-Carboxyethenyl)-3,5-cyclohexadiene-1,2-diol. trans-Cinnamate + Oxygen + NADH + H+ <=> cis-3-(3-Carboxyethenyl)-3,5-cyclohexadiene-1,2-diol + NAD+ (R06783, EC 1.14.12.19). Catalysed by 3-phenylpropionate/trans-cinnamate dioxygenase ferredoxin reductase component: MJO54_09915, MJO54_11200, MJO54_21840.
2. cis-3-(3-Carboxyethenyl)-3,5-cyclohexadiene-1,2-diol => trans-2,3-Dihydroxycinnamate. Reaction R06785. No gene is listed for this step.
3. From the substrate of step 1: trans-Cinnamate => trans-3-Hydroxycinnamate. Reaction R06781. No gene is listed for this step.
4. trans-3-Hydroxycinnamate => trans-2,3-Dihydroxycinnamate. trans-3-Hydroxycinnamate + Oxygen + NADH + H+ <=> trans-2,3-Dihydroxycinnamate + H2O + NAD+ (R06787, EC 1.14.13.127). Catalysed by 3-(3-hydroxy-phenyl)propionate hydroxylase: MJO54_06425, MJO54_19505.
5. trans-2,3-Dihydroxycinnamate => 2-Hydroxy-6-ketononatrienedioate. trans-2,3-Dihydroxycinnamate + Oxygen <=> 2-Hydroxy-6-ketononatrienedioate (R06788, EC 1.13.11.16). Catalysed by 2,3-dihydroxyphenylpropionate 1,2-dioxygenase: MJO54_19500.
6. 2-Hydroxy-6-ketononatrienedioate => 2-Hydroxy-2,4-pentadienoate. 2-Hydroxy-6-ketononatrienedioate + H2O <=> 2-Hydroxy-2,4-pentadienoate + Fumarate (R06789, EC 3.7.1.14). Catalysed by 2-hydroxy-6-oxonona-2,4-dienedioate hydrolase: MJO54_19510, MJO54_19645.
7. 2-Hydroxy-2,4-pentadienoate => 4-Hydroxy-2-oxopentanoate. 2-Hydroxy-2,4-pentadienoate + H2O <=> 4-Hydroxy-2-oxopentanoate (R02601, EC 4.2.1.80). Catalysed by 2-keto-4-pentenoate hydratase: MJO54_20405, MJO54_20705.
8. 4-Hydroxy-2-oxopentanoate => Acetaldehyde. Acetaldehyde + Pyruvate <=> 4-Hydroxy-2-oxopentanoate (R00750, EC 4.1.3.39). Catalysed by 4-hydroxy 2-oxovalerate aldolase: dmpG (MJO54_20695).
9. Acetaldehyde => Acetyl-CoA. Acetaldehyde + CoA + NAD+ <=> Acetyl-CoA + NADH + H+ (R00228, EC 1.2.1.10). Catalysed by acetaldehyde dehydrogenase: MJO54_20700.

## Further reactions
  E-Phenylitaconyl-CoA => (2S)-[(R)-Hydroxy(phenyl)methyl]succinyl-CoA. E-Phenylitaconyl-CoA + H2O <=> (2S)-[(R)-Hydroxy(phenyl)methyl]succinyl-CoA (R05599, EC 4.2.1.180). Catalysed by (E)-benzylidenesuccinyl-CoA hydratase: MJO54_11515.
  2-Oxo-2,3-dihydrofuran-5-acetate => 3-Oxoadipate. 2-Oxo-2,3-dihydrofuran-5-acetate + H2O <=> 3-Oxoadipate (R02991, EC 3.1.1.24). Catalysed by 3-oxoadipate enol-lactonase / 4-carboxymuconolactone decarboxylase: pcaC (MJO54_15480).
  2-Hydroxycyclohexane-1-carbonyl-CoA => 2-Oxocyclohexane-1-carbonyl-CoA. 2-Hydroxycyclohexane-1-carbonyl-CoA + NAD+ <=> 2-Oxocyclohexane-1-carbonyl-CoA + NADH + H+ (R05582, EC 1.1.1.-). Catalysed by 2-hydroxycyclohexanecarboxyl-CoA dehydrogenase: MJO54_19600, MJO54_20015.
  Succinate + 2-Hydroxy-2,4-pentadienoate => 2-Hydroxy-6-oxonona-2,4-diene-1,9-dioate. 2-Hydroxy-2,4-pentadienoate + Succinate <=> 2-Hydroxy-6-oxonona-2,4-diene-1,9-dioate + H2O (R02603, EC 3.7.1.14). Catalysed by 2-hydroxy-6-oxonona-2,4-dienedioate hydrolase: MJO54_19510, MJO54_19645.
  3,4-Dihydroxybenzoate => 3-Carboxy-cis,cis-muconate. 3,4-Dihydroxybenzoate + Oxygen <=> 3-Carboxy-cis,cis-muconate (R01631, EC 1.13.11.3). Catalysed by protocatechuate 3,4-dioxygenase, alpha subunit: pcaG (MJO54_15470); protocatechuate 3,4-dioxygenase, beta subunit: pcaH (MJO54_15465).
  3-Carboxy-cis,cis-muconate => 2-Carboxy-2,5-dihydro-5-oxofuran-2-acetate. 2-Carboxy-2,5-dihydro-5-oxofuran-2-acetate <=> 3-Carboxy-cis,cis-muconate (R03307, EC 5.5.1.2). Catalysed by 3-carboxy-cis,cis-muconate cycloisomerase: pcaB (MJO54_15475).
  2-Carboxy-2,5-dihydro-5-oxofuran-2-acetate => 2-Oxo-2,3-dihydrofuran-5-acetate. 2-Carboxy-2,5-dihydro-5-oxofuran-2-acetate <=> 2-Oxo-2,3-dihydrofuran-5-acetate + CO2 (R03470, EC 4.1.1.44). Catalysed by 4-carboxymuconolactone decarboxylase: MJO54_02160, MJO54_18350, MJO54_19710, MJO54_20240; 3-oxoadipate enol-lactonase / 4-carboxymuconolactone decarboxylase: pcaC.
  Phenol => 4-Hydroxybenzoate. 4-Hydroxybenzoate <=> Phenol + CO2 (R01238, EC 4.1.1.61). Catalysed by flavin prenyltransferase: MJO54_11450.
  Cyclohexanone => epsilon-Caprolactone. Cyclohexanone + Oxygen + NADPH + H+ <=> epsilon-Caprolactone + NADP+ + H2O (R02231, EC 1.14.13.22). Catalysed by cyclohexanone monooxygenase: MJO54_00595, MJO54_19835.
  epsilon-Caprolactone => 6-Hydroxyhexanoic acid. epsilon-Caprolactone + H2O <=> 6-Hydroxyhexanoic acid (R03751, EC 3.1.1.83). Catalysed by epsilon-lactone hydrolase: MJO54_05110, MJO54_08925, MJO54_09985.
  3,4-Dihydroxy-9,10-secoandrosta-1,3,5(10)-triene-9,17-dione => 3-Hydroxy-5,9,17-trioxo-4,5:9,10-disecoandrosta-1(10),2-dien-4-oate. 3,4-Dihydroxy-9,10-secoandrosta-1,3,5(10)-triene-9,17-dione + Oxygen <=> 3-Hydroxy-5,9,17-trioxo-4,5:9,10-disecoandrosta-1(10),2-dien-4-oate (R04597, EC 1.13.11.25). Catalysed by 3,4-dihydroxy-9,10-secoandrosta-1,3,5(10)-triene-9,17-dione 4,5-dioxygenase: MJO54_20920.
  3-Hydroxy-5,9,17-trioxo-4,5:9,10-disecoandrosta-1(10),2-dien-4-oate => 3-[(3aS,4S,7aS)-7a-Methyl-1,5-dioxo-octahydro-1H-inden-4-yl]propanoate. 3-Hydroxy-5,9,17-trioxo-4,5:9,10-disecoandrosta-1(10),2-dien-4-oate + H2O <=> 3-[(3aS,4S,7aS)-7a-Methyl-1,5-dioxo-octahydro-1H-inden-4-yl]propanoate + (2Z,4Z)-2-Hydroxyhexa-2,4-dienoate (R09883, EC 3.7.1.17). Catalysed by 4,5:9,10-diseco-3-hydroxy-5,9,17-trioxoandrosta-1(10),2-diene-4-oate hydrolase: MJO54_06430.
  (4R,7R)-4-Isopropenyl-7-methyl-2-oxo-oxepanone => (3R)-6-Hydroxy-3-isopropenyl-heptanoate. (4R,7R)-4-Isopropenyl-7-methyl-2-oxo-oxepanone + H2O <=> (3R)-6-Hydroxy-3-isopropenyl-heptanoate (R06390, EC 3.1.1.83). Catalysed by epsilon-lactone hydrolase: MJO54_05110, MJO54_08925, MJO54_09985.
  3-(3-Hydroxyphenyl)propanoic acid => 3-(2,3-Dihydroxyphenyl)propanoate. 3-(3-Hydroxyphenyl)propanoic acid + Oxygen + NADH + H+ <=> 3-(2,3-Dihydroxyphenyl)propanoate + H2O + NAD+ (R06786, EC 1.14.13.127). Catalysed by 3-(3-hydroxy-phenyl)propionate hydroxylase: MJO54_06425, MJO54_19505.
  3-(2,3-Dihydroxyphenyl)propanoate => 2-Hydroxy-6-oxonona-2,4-diene-1,9-dioate. 3-(2,3-Dihydroxyphenyl)propanoate + Oxygen <=> 2-Hydroxy-6-oxonona-2,4-diene-1,9-dioate (R04376, EC 1.13.11.16). Catalysed by 2,3-dihydroxyphenylpropionate 1,2-dioxygenase: MJO54_19500.
  Phenylpropanoate => cis-3-(Carboxy-ethyl)-3,5-cyclo-hexadiene-1,2-diol. Phenylpropanoate + Oxygen + NADH + H+ <=> cis-3-(Carboxy-ethyl)-3,5-cyclo-hexadiene-1,2-diol + NAD+ (R06782, EC 1.14.12.19). Catalysed by 3-phenylpropionate/trans-cinnamate dioxygenase ferredoxin reductase component: MJO54_09915, MJO54_11200, MJO54_21840.
  1-Hydroxymethylnaphthalene => 1-Naphthaldehyde. 1-Hydroxymethylnaphthalene + NAD+ <=> 1-Naphthaldehyde + NADH + H+ (R06917, EC 1.1.1.1). Catalysed by S-(hydroxymethyl)glutathione dehydrogenase / alcohol dehydrogenase: MJO54_00770, MJO54_20305; alcohol dehydrogenase, propanol-preferring: MJO54_11170.
  (2-Naphthyl)methanol => 2-Naphthaldehyde. (2-Naphthyl)methanol + NAD+ <=> 2-Naphthaldehyde + NADH + H+ (R06927, EC 1.1.1.1). Catalysed by S-(hydroxymethyl)glutathione dehydrogenase / alcohol dehydrogenase: MJO54_00770, MJO54_20305; alcohol dehydrogenase, propanol-preferring: MJO54_11170.

## Modules complete in this genome
  Trans-cinnamate degradation, trans-cinnamate => acetyl-CoA (M00545)
